A KEGG organism pathway
Organism: Bifidobacterium longum subsp. longum KACC 91563 (Prokaryotes > Bacteria > Actinomycetota > Bifidobacterium)
Derived from the reference map by orthology, which does not show that the pathway is active here.

## Reaction sequence 1
1. Pyruvate => (S)-2-Acetolactate. (S)-2-Acetolactate + CO2 <=> 2 Pyruvate (R00226, EC 2.2.1.6). Catalysed by acetolactate synthase I/II/III large subunit: BLNIAS_02343; acetolactate synthase I/III small subunit: BLNIAS_02345.
2. (S)-2-Acetolactate <=> 3-Hydroxy-3-methyl-2-oxobutanoic acid (R05071, EC 1.1.1.86). Catalysed by ketol-acid reductoisomerase: BLNIAS_02659, BLNIAS_02661.
3. 3-Hydroxy-3-methyl-2-oxobutanoic acid => (R)-2,3-Dihydroxy-3-methylbutanoate. (R)-2,3-Dihydroxy-3-methylbutanoate + NADP+ <=> 3-Hydroxy-3-methyl-2-oxobutanoic acid + NADPH + H+ (R04440, EC 1.1.1.86). Catalysed by ketol-acid reductoisomerase: BLNIAS_02659, BLNIAS_02661.
- Alternative to steps 2-3: (S)-2-Acetolactate => (R)-2,3-Dihydroxy-3-methylbutanoate. (R)-2,3-Dihydroxy-3-methylbutanoate + NADP+ <=> (S)-2-Acetolactate + NADPH + H+ (R04439, EC 1.1.1.86). Catalysed by ketol-acid reductoisomerase: BLNIAS_02659, BLNIAS_02661.
4. (R)-2,3-Dihydroxy-3-methylbutanoate => 3-Methyl-2-oxobutanoic acid. (R)-2,3-Dihydroxy-3-methylbutanoate <=> 3-Methyl-2-oxobutanoic acid + H2O (R04441, EC 4.2.1.9). Catalysed by dihydroxy-acid dehydratase: BLNIAS_00663.
5. 3-Methyl-2-oxobutanoic acid <=> L-Valine. L-Valine + 2-Oxoglutarate <=> 3-Methyl-2-oxobutanoic acid + L-Glutamate (R01214, EC 2.6.1.42). Catalysed by branched-chain amino acid aminotransferase: ilvE (BLNIAS_01622).
6. New starting compound: 2-Oxobutanoate => (S)-2-Aceto-2-hydroxybutanoate. Pyruvate + 2-Oxobutanoate <=> (S)-2-Aceto-2-hydroxybutanoate + CO2 (R08648, EC 2.2.1.6). Catalysed by acetolactate synthase I/II/III large subunit: BLNIAS_02343; acetolactate synthase I/III small subunit: BLNIAS_02345.
7. (S)-2-Aceto-2-hydroxybutanoate <=> (R)-3-Hydroxy-3-methyl-2-oxopentanoate (R05069, EC 1.1.1.86). Catalysed by ketol-acid reductoisomerase: BLNIAS_02659, BLNIAS_02661.
8. (R)-3-Hydroxy-3-methyl-2-oxopentanoate => (R)-2,3-Dihydroxy-3-methylpentanoate. (R)-2,3-Dihydroxy-3-methylpentanoate + NADP+ <=> (R)-3-Hydroxy-3-methyl-2-oxopentanoate + NADPH + H+ (R05068, EC 1.1.1.86). Catalysed by ketol-acid reductoisomerase: BLNIAS_02659, BLNIAS_02661.
9. (R)-2,3-Dihydroxy-3-methylpentanoate => (S)-3-Methyl-2-oxopentanoic acid. (R)-2,3-Dihydroxy-3-methylpentanoate <=> (S)-3-Methyl-2-oxopentanoic acid + H2O (R05070, EC 4.2.1.9). Catalysed by dihydroxy-acid dehydratase: BLNIAS_00663.
10. (S)-3-Methyl-2-oxopentanoic acid <=> L-Isoleucine. L-Isoleucine + 2-Oxoglutarate <=> (S)-3-Methyl-2-oxopentanoic acid + L-Glutamate (R02199, EC 2.6.1.42). Catalysed by branched-chain amino acid aminotransferase: ilvE.

## Reaction sequence 2
1. Oxaloacetate + Acetyl-CoA => Citrate. Citrate + CoA <=> Acetyl-CoA + H2O + Oxaloacetate (R00351, EC 2.3.3.1). Catalysed by citrate synthase: BLNIAS_00560.
2. Citrate => Isocitrate. Citrate <=> cis-Aconitate + H2O (R01325, EC 4.2.1.3). Catalysed by aconitate hydratase: BLNIAS_01104. Then: Isocitrate <=> cis-Aconitate + H2O (R01900, EC 4.2.1.3). Catalysed by aconitate hydratase: BLNIAS_01104. Alternatively: Citrate <=> Isocitrate (R01324, EC 4.2.1.3). Catalysed by aconitate hydratase: BLNIAS_01104.
3. Isocitrate => 2-Oxoglutarate. Isocitrate + NADP+ <=> Oxalosuccinate + NADPH + H+ (R01899, EC 1.1.1.42). Catalysed by isocitrate dehydrogenase: BLNIAS_01297. Then: Oxalosuccinate <=> 2-Oxoglutarate + CO2 (R00268, EC 1.1.1.42). Catalysed by isocitrate dehydrogenase: BLNIAS_01297. Alternatively: Isocitrate + NADP+ <=> 2-Oxoglutarate + CO2 + NADPH + H+ (R00267, EC 1.1.1.42). Catalysed by isocitrate dehydrogenase: BLNIAS_01297.

## Reaction sequence 3
1. L-Glutamate => N-Acetyl-L-glutamate. Acetyl-CoA + L-Glutamate <=> CoA + N-Acetyl-L-glutamate (R00259, EC 2.3.1.1). Catalysed by glutamate N-acetyltransferase / amino-acid N-acetyltransferase: argJ (BLNIAS_01960).
2. N-Acetyl-L-glutamate => N-Acetyl-L-glutamate 5-phosphate. ATP + N-Acetyl-L-glutamate <=> ADP + N-Acetyl-L-glutamate 5-phosphate (R02649, EC 2.7.2.8). Catalysed by acetylglutamate kinase: BLNIAS_01957.
3. N-Acetyl-L-glutamate 5-phosphate => N-Acetyl-L-glutamate 5-semialdehyde. N-Acetyl-L-glutamate 5-semialdehyde + Orthophosphate + NADP+ <=> N-Acetyl-L-glutamate 5-phosphate + NADPH + H+ (R03443, EC 1.2.1.38). Catalysed by N-acetyl-gamma-glutamyl-phosphate reductase: BLNIAS_01961.
4. N-Acetyl-L-glutamate 5-semialdehyde => N-Acetylornithine. N-Acetylornithine + 2-Oxoglutarate <=> N-Acetyl-L-glutamate 5-semialdehyde + L-Glutamate (R02283, EC 2.6.1.11). Catalysed by acetylornithine/N-succinyldiaminopimelate aminotransferase: BLNIAS_01956.
5. N-Acetylornithine => L-Ornithine. N-Acetylornithine + L-Glutamate <=> L-Ornithine + N-Acetyl-L-glutamate (R02282, EC 2.3.1.35). Catalysed by glutamate N-acetyltransferase / amino-acid N-acetyltransferase: argJ.

## Reaction sequence 4
1. 3-Methyl-2-oxobutanoic acid + Acetyl-CoA => alpha-Isopropylmalate. alpha-Isopropylmalate + CoA <=> Acetyl-CoA + 3-Methyl-2-oxobutanoic acid + H2O (R01213, EC 2.3.3.13). Catalysed by 2-isopropylmalate synthase: BLNIAS_02599.
2. alpha-Isopropylmalate => (2R,3S)-3-Isopropylmalate. alpha-Isopropylmalate <=> 2-Isopropylmaleate + H2O (R03968, EC 4.2.1.33). Catalysed by 3-isopropylmalate/(R)-2-methylmalate dehydratase large subunit: BLNIAS_00138; 3-isopropylmalate/(R)-2-methylmalate dehydratase small subunit: BLNIAS_00140. Then: (2R,3S)-3-Isopropylmalate <=> 2-Isopropylmaleate + H2O (R04001, EC 4.2.1.33). Catalysed by 3-isopropylmalate/(R)-2-methylmalate dehydratase large subunit: BLNIAS_00138; 3-isopropylmalate/(R)-2-methylmalate dehydratase small subunit: BLNIAS_00140.
3. (2R,3S)-3-Isopropylmalate => 4-Methyl-2-oxopentanoate. (2R,3S)-3-Isopropylmalate + NAD+ <=> (2S)-2-Isopropyl-3-oxosuccinate + NADH + H+ (R04426, EC 1.1.1.85). Catalysed by 3-isopropylmalate dehydrogenase: BLNIAS_02213. Then: 4-Methyl-2-oxopentanoate + CO2 <=> (2S)-2-Isopropyl-3-oxosuccinate (R01652). Non-enzymatic.

## Reaction sequence 5 (genes listed for only part of it)
1. Pyruvate => (R)-2-Methylmalate. Reaction R07399. No gene is listed for this step.
2. (R)-2-Methylmalate => 2-Methylmaleate. (R)-2-Methylmalate <=> 2-Methylmaleate + H2O (R03896, EC 4.2.1.35). Catalysed by 3-isopropylmalate/(R)-2-methylmalate dehydratase large subunit: BLNIAS_00138; 3-isopropylmalate/(R)-2-methylmalate dehydratase small subunit: BLNIAS_00140.
3. 2-Methylmaleate => D-erythro-3-Methylmalate. 2-Methylmaleate + H2O <=> D-erythro-3-Methylmalate (R03898, EC 4.2.1.35). Catalysed by 3-isopropylmalate/(R)-2-methylmalate dehydratase large subunit: BLNIAS_00138; 3-isopropylmalate/(R)-2-methylmalate dehydratase small subunit: BLNIAS_00140.
4. D-erythro-3-Methylmalate => 2-Oxobutanoate. 2-Oxobutanoate + CO2 + NADH + H+ <=> D-erythro-3-Methylmalate + NAD+ (R00994, EC 1.1.1.85). Catalysed by 3-isopropylmalate dehydrogenase: BLNIAS_02213.

## Further reactions
- L-Aspartate => 4-Phospho-L-aspartate. ATP + L-Aspartate <=> ADP + 4-Phospho-L-aspartate (R00480, EC 2.7.2.4). Catalysed by aspartate kinase: BLNIAS_02608.
- 4-Phospho-L-aspartate => L-Aspartate 4-semialdehyde. L-Aspartate 4-semialdehyde + Orthophosphate + NADP+ <=> 4-Phospho-L-aspartate + NADPH + H+ (R02291, EC 1.2.1.11). Catalysed by aspartate-semialdehyde dehydrogenase: BLNIAS_02604.
- 2-Oxoglutarate <=> L-Glutamate. L-Alanine + 2-Oxoglutarate <=> Pyruvate + L-Glutamate (R00258, EC 2.6.1.2). Catalysed by alanine-synthesizing transaminase: BLNIAS_01357.
- Links 2-Oxoglutarate + L-Phenylalanine and L-Glutamate + Phenylpyruvate. L-Phenylalanine + 2-Oxoglutarate <=> Phenylpyruvate + L-Glutamate (R00694, EC 2.6.1.1). Catalysed by aspartate aminotransferase: BLNIAS_00183; aspartate aminotransferase: BLNIAS_01525.
- Links 2-Oxoglutarate + L-Tyrosine and L-Glutamate + 3-(4-Hydroxyphenyl)pyruvate. L-Tyrosine + 2-Oxoglutarate <=> 3-(4-Hydroxyphenyl)pyruvate + L-Glutamate (R00734, EC 2.6.1.1). Catalysed by aspartate aminotransferase: BLNIAS_00183; aspartate aminotransferase: BLNIAS_01525.
- 2-Oxoglutarate => Succinyl-CoA. 2-Oxoglutarate + CoA + NAD+ <=> Succinyl-CoA + CO2 + NADH + H+ (R08549, EC 1.2.1.105). Catalysed by dihydrolipoyl dehydrogenase: BLNIAS_01976.
- 2-Oxoadipate => Glutaryl-CoA. 2-Oxoadipate + CoA + NAD+ <=> Glutaryl-CoA + CO2 + NADH + H+ (R01933, EC 1.2.1.-). Catalysed by dihydrolipoyl dehydrogenase: BLNIAS_01976.
- Pyruvate => Acetyl-CoA. Pyruvate + CoA + NAD+ <=> Acetyl-CoA + CO2 + NADH + H+ (R00209, EC 1.2.1.104). Catalysed by dihydrolipoyl dehydrogenase: BLNIAS_01976.
- 3-Methyl-2-oxobutanoic acid => 2-Methylpropanoyl-CoA. 3-Methyl-2-oxobutanoic acid + CoA + NAD+ <=> 2-Methylpropanoyl-CoA + CO2 + NADH + H+ (R01210, EC 1.2.1.25). Catalysed by dihydrolipoyl dehydrogenase: BLNIAS_01976.
- 2-Oxobutanoate <=> (S)-2-Aminobutanoate. (S)-2-Aminobutanoate + 2-Oxoglutarate <=> 2-Oxobutanoate + L-Glutamate (R10991, EC 2.6.1.42). Catalysed by branched-chain amino acid aminotransferase: ilvE.
- (S)-3-Methyl-2-oxopentanoic acid => (S)-2-Methylbutanoyl-CoA. (S)-3-Methyl-2-oxopentanoic acid + CoA + NAD+ <=> (S)-2-Methylbutanoyl-CoA + CO2 + NADH + H+ (R03171, EC 1.2.1.25). Catalysed by dihydrolipoyl dehydrogenase: BLNIAS_01976.
- Oxaloacetate <=> L-Aspartate. L-Aspartate + 2-Oxoglutarate <=> Oxaloacetate + L-Glutamate (R00355, EC 2.6.1.1). Catalysed by aspartate aminotransferase: BLNIAS_00183; aspartate aminotransferase: BLNIAS_01525.
- alpha-Isopropylmalate => (2R,3S)-3-Isopropylmalate. (2R,3S)-3-Isopropylmalate <=> alpha-Isopropylmalate (R10170, EC 4.2.1.33). Catalysed by 3-isopropylmalate/(R)-2-methylmalate dehydratase large subunit: BLNIAS_00138; 3-isopropylmalate/(R)-2-methylmalate dehydratase small subunit: BLNIAS_00140.
- (2R,3S)-3-Isopropylmalate => 4-Methyl-2-oxopentanoate. (2R,3S)-3-Isopropylmalate + NAD+ <=> 4-Methyl-2-oxopentanoate + CO2 + NADH + H+ (R10052, EC 1.1.1.85). Catalysed by 3-isopropylmalate dehydrogenase: BLNIAS_02213.
- 4-Methyl-2-oxopentanoate <=> L-Leucine. L-Leucine + 2-Oxoglutarate <=> 4-Methyl-2-oxopentanoate + L-Glutamate (R01090, EC 2.6.1.42). Catalysed by branched-chain amino acid aminotransferase: ilvE.
- 4-Methyl-2-oxopentanoate => 3-Methylbutanoyl-CoA. 4-Methyl-2-oxopentanoate + CoA + NAD+ <=> 3-Methylbutanoyl-CoA + CO2 + NADH + H+ (R01651, EC 1.2.1.25). Catalysed by dihydrolipoyl dehydrogenase: BLNIAS_01976.
- 2-(2'-Methylthio)ethylmalic acid <=> 3-(2'-Methylthio)ethylmalic acid (R08620, EC 4.2.1.170). Catalysed by 3-isopropylmalate/(R)-2-methylmalate dehydratase large subunit: BLNIAS_00138.
- Links 2-Oxo-5-methylthiopentanoic acid and Homomethionine. 2-Oxo-5-methylthiopentanoic acid + L-Amino acid <=> Homomethionine + 2-Oxo acid (R08622, EC 2.6.1.-). Catalysed by branched-chain amino acid aminotransferase: ilvE.
- 2-(3'-Methylthio)propylmalic acid <=> 3-(3'-Methylthio)propylmalic acid (R08624, EC 4.2.1.170). Catalysed by 3-isopropylmalate/(R)-2-methylmalate dehydratase large subunit: BLNIAS_00138.
- Links 2-Oxo-6-methylthiohexanoic acid and Dihomomethionine. 2-Oxo-6-methylthiohexanoic acid + L-Amino acid <=> Dihomomethionine + 2-Oxo acid (R08626, EC 2.6.1.-). Catalysed by branched-chain amino acid aminotransferase: ilvE.
- 2-(4'-Methylthio)butylmalic acid <=> 3-(4'-Methylthio)butylmalic acid (R08628, EC 4.2.1.170). Catalysed by 3-isopropylmalate/(R)-2-methylmalate dehydratase large subunit: BLNIAS_00138.
- 2-(5'-Methylthio)pentylmalic acid <=> 3-(5'-Methylthio)pentylmalic acid (R08634, EC 4.2.1.170). Catalysed by 3-isopropylmalate/(R)-2-methylmalate dehydratase large subunit: BLNIAS_00138.
- 2-(6'-Methylthio)hexylmalic acid <=> 3-(6'-Methylthio)hexylmalic acid (R08641, EC 4.2.1.170). Catalysed by 3-isopropylmalate/(R)-2-methylmalate dehydratase large subunit: BLNIAS_00138.
- 2-(7'-Methylthio)heptylmalic acid <=> 3-(7'-Methylthio)heptylmalic acid (R08645, EC 4.2.1.170). Catalysed by 3-isopropylmalate/(R)-2-methylmalate dehydratase large subunit: BLNIAS_00138.

Name of this pathway: 2-Oxocarboxylic acid metabolism - Bifidobacterium longum subsp. longum KACC 91563
KEGG pathway blk01210
Class: Pathway map

## Modules complete in this genome
- Valine/isoleucine biosynthesis, pyruvate => valine / 2-oxobutanoate => isoleucine (M00019)
- Ornithine biosynthesis, glutamate => ornithine (M00028)
- Citrate cycle, first carbon oxidation, oxaloacetate => 2-oxoglutarate (M00010)
- Leucine biosynthesis, 2-oxoisovalerate => 2-oxoisocaproate (M00432)
